One subsystem of Lactobacillus casei strain HZ-1 (Tjmoutinho/Lactobacillus), a genome-scale metabolic model of Lacticaseibacillus casei: 3 reactions and 2 genes.
The model file names no subsystems; reactions are grouped by the subsystem or pathway that their identifiers have in BiGG, VMH, KEGG or MetaCyc, so a group may be only a fragment of its pathway.

1. (S)-malate hydro-lyase (fumarate-forming), EC 4.2.1.2
   L-Malate ⇌ H2O + Fumarate  (cytosol)
   Genes: 1582__SBML_DOTYSBML_DOT__peg_._478

2. 3-Carboxy-1-hydroxypropyl-ThPP:lipoamde, EC 1.2.4.2
   Lipoamide + 3-Carboxy-1-hydroxypropyl-ThPP ⇌ TPP + S-Succinyldihydrolipoamide  (cytosol)
   Genes: 1582__SBML_DOTYSBML_DOT__peg_._1696

3. 2-Oxoglutarate:Thiamin diphosphate 2-oxidoreductase(decarboxylating, EC 1.2.4.2
   2-Oxoglutarate + TPP + H+ → CO2 + 3-Carboxy-1-hydroxypropyl-ThPP  (cytosol)
   Genes: 1582__SBML_DOTYSBML_DOT__peg_._1696

Genes: 1582__SBML_DOTYSBML_DOT__peg_._1696, 1582__SBML_DOTYSBML_DOT__peg_._478

Subsystem: Citrate cycle (TCA cycle)